Phenylalanine metabolism - Bacillus cereus FRI-35
KEGG pathway bcer00360
Organism: Bacillus cereus FRI-35 (Prokaryotes > Bacteria > Bacilli > Bacillus)
The steps and any description are KEGG's general ones. This genome's genes are matched to them by orthology.
Class: Metabolism > Amino acid metabolism

## Reactions
  2-Hydroxy-2,4-pentadienoate => 4-Hydroxy-2-oxopentanoate. 2-Hydroxy-2,4-pentadienoate + H2O <=> 4-Hydroxy-2-oxopentanoate (R02601, EC 4.2.1.80). Catalysed by 2-keto-4-pentenoate hydratase: BCK_24230.
  4-Hydroxy-2-oxopentanoate => Acetaldehyde. Acetaldehyde + Pyruvate <=> 4-Hydroxy-2-oxopentanoate (R00750, EC 4.1.3.39). Catalysed by 4-hydroxy 2-oxovalerate aldolase: BCK_24220.
  Acetaldehyde <=> Acetyl-CoA. Acetaldehyde + CoA + NAD+ <=> Acetyl-CoA + NADH + H+ (R00228, EC 1.2.1.10). Catalysed by acetaldehyde dehydrogenase: BCK_24225.
  (3S)-3-Hydroxyadipyl-CoA => 3-Oxoadipyl-CoA. (3S)-3-Hydroxyadipyl-CoA + NAD+ <=> 3-Oxoadipyl-CoA + NADH + H+ (R06941, EC 1.1.1.157). Catalysed by 3-hydroxybutyryl-CoA dehydrogenase: BCK_08635.
  Phenylpyruvate <=> L-Phenylalanine. L-Phenylalanine + 2-Oxoglutarate <=> Phenylpyruvate + L-Glutamate (R00694, EC 2.6.1.1, 2.6.1.9). Catalysed by aspartate aminotransferase: BCK_00650; histidinol-phosphate aminotransferase: BCK_00785, BCK_20125.
  Phenylpyruvate => 2-Hydroxyphenylacetate. Phenylpyruvate + Oxygen <=> 2-Hydroxyphenylacetate + CO2 (R01372, EC 1.13.11.27). Catalysed by 4-hydroxyphenylpyruvate dioxygenase: BCK_06715.
  D-Phenylalanine <=> Phenylpyruvate. D-Phenylalanine + 2-Oxoglutarate <=> Phenylpyruvate + D-Glutamate (R01582, EC 2.6.1.21). Catalysed by D-alanine transaminase: BCK_09220, BCK_23555.
  L-Phenylalanine => Phenylpyruvate. L-Phenylalanine + H2O + Oxygen <=> Phenylpyruvate + Ammonia + Hydrogen peroxide (R00689, EC 1.4.3.2). Catalysed by L-amino-acid oxidase: BCK_24490, BCK_24920.
  2-Phenylacetamide => Phenylacetic acid. 2-Phenylacetamide + H2O <=> Phenylacetic acid + Ammonia (R02540, EC 3.5.1.4). Catalysed by amidase: BCK_21860, BCK_24285, BCK_24935.
  L-Phenylalanine => L-Tyrosine. Tetrahydrobiopterin + L-Phenylalanine + Oxygen <=> Dihydrobiopterin + L-Tyrosine + H2O (R01795, EC 1.14.16.1). Catalysed by phenylalanine-4-hydroxylase: BCK_13410.
